starch biosynthesis in an organism or community that the file does not name
Subsystem of filtered-Reactions.tbl (DriesClose/Validation-PaRMMoSaHN), a genome-scale metabolic model of an organism or community that the file does not name. It holds 9 reactions and 4 genes.

1. D-glucose-6-phosphate aldose-ketose-isomerase, EC 5.3.1.9
   D-glucose-6-phosphate <-> D-fructose-6-phosphate  (cytosol)
   Genes: MAHDIM_12300
   KEGG R00771; MetaNetX MNXR106678

2. beta-D-Glucose 6-phosphate ketol-isomerase, EC 5.3.1.9
   beta-D-Glucose 6-phosphate <-> D-fructose-6-phosphate  (cytosol)
   Genes: MAHDIM_12300

3. ATP:alpha-D-glucose-1-phosphate adenylyltransferase, EC 2.7.7.27
   ATP + Glucose-1-phosphate <-> PPi + ADPglucose  (cytosol)
   Genes: MAHDIM_04250
   KEGG R00948; MetaNetX MNXR100243

4. glycogen synthase (ADPGlc), EC 2.4.1.21
   ADPglucose + glycogen(n-1) -> ADP + Glycogen  (cytosol)
   Genes: MAHDIM_04260

5. 1,4-alpha-glucan branching enzyme, EC 2.4.1.18
   Amylose <-> Glycogen  (cytosol)
   Genes: MAHDIM_01040

6. alpha-D-Glucose 6-phosphate ketol-isomerase, EC 5.3.1.9
   D-glucose-6-phosphate <-> beta-D-Glucose 6-phosphate  (cytosol)
   Genes: MAHDIM_12300

7. 1,4-alpha-glucan branching enzyme (glycogen -> bglycogen), EC 2.4.1.18
   branching glycogen -> Glycogen  (cytosol)
   Genes: MAHDIM_01040

8. alpha-D-Glucose 6-phosphate ketol-isomerase, EC 5.3.1.9
   6-O-phosphonato-alpha-D-glucopyranose <-> 6-O-phosphonato-beta-D-fructofuranose  (cytosol)
   Genes: MAHDIM_12300

9. rxn90051_c0, EC 2.4.1.21
   H2O + 4 ATP + 4 Glucose-1-phosphate -> 4 PPi + 4 ADP + glycogen(n-1)  (cytosol)
   Genes: MAHDIM_04260